Pyrimidine catabolism in Clostridium beijerinckii NCIMB 8052
Subsystem of Clostridium beijerinckii NCIMB 8052 (cgj-tang/MAMBO_MCMC_run), a genome-scale metabolic model of Clostridium beijerinckii NCIMB 8052. It holds 8 reactions and 8 genes.
The model file names no subsystems; reactions are grouped by the subsystem or pathway that their identifiers have in BiGG, VMH, KEGG or MetaCyc, so a group may be only a fragment of its pathway.

1. dCTP aminohydrolase (dUMP-forming) (DCTPAH)
   dCTP + 2 H2O -> dUMP + Ammonium + Diphosphate  (cytosol)
   Genes: g.689.peg.2296 or g.689.peg.2121

2. dihydropyrimidinase (5,6-dihydrouracil) (DHPM1), EC 3.5.2.2
   5,6-dihydrouracil + H2O -> N-carbamoyl-beta-alaninate + H+  (cytosol)
   Genes: g.689.peg.1395 or g.689.peg.3455 or g.689.peg.532

3. b-ureidopropionase (UPPN), EC 3.5.1.6
   N-carbamoyl-beta-alaninate + H2O + 2 H+ -> beta-alanine + CO2 + Ammonium  (cytosol)
   Genes: g.689.peg.1704

4. dihydropyrimidinase (dihydrothymine) (DHPM2), EC 3.5.2.2
   5,6-dihydrothymine + H2O -> 3-Ureidoisobutyrate + H+  (cytosol)
   Genes: g.689.peg.1395 or g.689.peg.3455 or g.689.peg.532

5. beta-ureidopropionase (D-3-amino-isobutanoate forming) (BUP2), EC 3.5.1.6
   3-Ureidoisobutyrate + H2O + 2 H+ -> D-3-Amino-isobutanoate + CO2 + Ammonium  (cytosol)
   Genes: g.689.peg.1704

6. dihydrouracil dehydrogenase (NADP) (DURAD), EC 1.3.1.2
   5,6-dihydrouracil + NADP+ <-> H+ + NADPH + uracil  (cytosol)
   Genes: g.689.peg.1707

7. dihydrothymin dehydrogenase (NADP) (DURAD2), EC 1.3.1.2
   5,6-dihydrothymine + NADP+ <-> H+ + NADPH + Thymine  (cytosol)
   Genes: g.689.peg.1707

8. P1,P4-Bis(5-nucleosyl)-tetraphosphate nucleotidohydrolase (UP4GH), EC 3.6.1.17
   H2O + P1,P4-Bis(5-uridyl) tetraphosphate; UppppU <-> 2 H+ + UMP + UTP  (cytosol)
   Genes: g.689.peg.5093

Genes: g.689.peg.1704, g.689.peg.2296, g.689.peg.2121, g.689.peg.1395, g.689.peg.3455, g.689.peg.532, g.689.peg.1707, g.689.peg.5093